Organism: Homo sapiens

Pathways:
De Novo Triacylglycerol Biosynthesis TG(19:0/22:0/i-17:0) (SMP33440); De Novo Triacylglycerol Biosynthesis TG(19:0/22:0/i-18:0) (SMP33441); De Novo Triacylglycerol Biosynthesis TG(19:0/22:0/i-19:0) (SMP33442); De Novo Triacylglycerol Biosynthesis TG(19:0/22:0/i-20:0) (SMP33443); De Novo Triacylglycerol Biosynthesis TG(19:0/22:0/i-21:0) (SMP33444); De Novo Triacylglycerol Biosynthesis TG(19:0/22:0/i-22:0) (SMP33445); De Novo Triacylglycerol Biosynthesis TG(19:0/22:0/i-24:0) (SMP33446); De Novo Triacylglycerol Biosynthesis TG(19:0/a-21:0/10:0) (SMP33447); De Novo Triacylglycerol Biosynthesis TG(19:0/a-21:0/12:0) (SMP33448); De Novo Triacylglycerol Biosynthesis TG(19:0/a-21:0/13:0) (SMP33449); De Novo Triacylglycerol Biosynthesis TG(19:0/a-21:0/14:0) (SMP33450); De Novo Triacylglycerol Biosynthesis TG(19:0/a-21:0/15:0) (SMP33451); De Novo Triacylglycerol Biosynthesis TG(19:0/a-21:0/16:0) (SMP33452); De Novo Triacylglycerol Biosynthesis TG(19:0/a-21:0/17:0) (SMP33453); De Novo Triacylglycerol Biosynthesis TG(19:0/a-21:0/18:0) (SMP33454); De Novo Triacylglycerol Biosynthesis TG(19:0/a-21:0/20:0) (SMP33455); De Novo Triacylglycerol Biosynthesis TG(19:0/a-21:0/21:0) (SMP33456); De Novo Triacylglycerol Biosynthesis TG(19:0/a-21:0/22:0) (SMP33457); De Novo Triacylglycerol Biosynthesis TG(19:0/a-21:0/8:0) (SMP33458); De Novo Triacylglycerol Biosynthesis TG(19:0/a-21:0/a-13:0) (SMP33459); De Novo Triacylglycerol Biosynthesis TG(19:0/a-21:0/a-15:0) (SMP33460); De Novo Triacylglycerol Biosynthesis TG(19:0/a-21:0/a-17:0) (SMP33461); De Novo Triacylglycerol Biosynthesis TG(19:0/a-21:0/a-21:0) (SMP33462); De Novo Triacylglycerol Biosynthesis TG(19:0/a-21:0/a-25:0) (SMP33463); De Novo Triacylglycerol Biosynthesis TG(19:0/a-21:0/i-12:0) (SMP33464); De Novo Triacylglycerol Biosynthesis TG(19:0/a-21:0/i-13:0) (SMP33465); De Novo Triacylglycerol Biosynthesis TG(19:0/a-21:0/i-14:0) (SMP33466); De Novo Triacylglycerol Biosynthesis TG(19:0/a-21:0/i-15:0) (SMP33467); De Novo Triacylglycerol Biosynthesis TG(19:0/a-21:0/i-16:0) (SMP33468); De Novo Triacylglycerol Biosynthesis TG(19:0/a-21:0/i-17:0) (SMP33469); De Novo Triacylglycerol Biosynthesis TG(19:0/a-21:0/i-18:0) (SMP33470); De Novo Triacylglycerol Biosynthesis TG(19:0/a-21:0/i-19:0) (SMP33471); De Novo Triacylglycerol Biosynthesis TG(19:0/a-21:0/i-20:0) (SMP33472); De Novo Triacylglycerol Biosynthesis TG(19:0/a-21:0/i-21:0) (SMP33473); De Novo Triacylglycerol Biosynthesis TG(19:0/a-21:0/i-22:0) (SMP33474); De Novo Triacylglycerol Biosynthesis TG(19:0/a-21:0/i-24:0) (SMP33475); De Novo Triacylglycerol Biosynthesis TG(19:0/a-25:0/10:0) (SMP33476); De Novo Triacylglycerol Biosynthesis TG(19:0/a-25:0/12:0) (SMP33477); De Novo Triacylglycerol Biosynthesis TG(19:0/a-25:0/13:0) (SMP33478); De Novo Triacylglycerol Biosynthesis TG(19:0/a-25:0/14:0) (SMP33479); De Novo Triacylglycerol Biosynthesis TG(19:0/a-25:0/15:0) (SMP33480); De Novo Triacylglycerol Biosynthesis TG(19:0/a-25:0/16:0) (SMP33481); De Novo Triacylglycerol Biosynthesis TG(19:0/a-25:0/17:0) (SMP33482); De Novo Triacylglycerol Biosynthesis TG(19:0/a-25:0/18:0) (SMP33483); De Novo Triacylglycerol Biosynthesis TG(19:0/a-25:0/20:0) (SMP33484); De Novo Triacylglycerol Biosynthesis TG(19:0/a-25:0/21:0) (SMP33485); De Novo Triacylglycerol Biosynthesis TG(19:0/a-25:0/22:0) (SMP33486); De Novo Triacylglycerol Biosynthesis TG(19:0/a-25:0/8:0) (SMP33487); De Novo Triacylglycerol Biosynthesis TG(19:0/a-25:0/a-13:0) (SMP33488); De Novo Triacylglycerol Biosynthesis TG(19:0/a-25:0/a-15:0) (SMP33489); De Novo Triacylglycerol Biosynthesis TG(19:0/a-25:0/a-17:0) (SMP33490); De Novo Triacylglycerol Biosynthesis TG(19:0/a-25:0/a-21:0) (SMP33491); De Novo Triacylglycerol Biosynthesis TG(19:0/a-25:0/a-25:0) (SMP33492); De Novo Triacylglycerol Biosynthesis TG(19:0/a-25:0/i-12:0) (SMP33493); De Novo Triacylglycerol Biosynthesis TG(19:0/a-25:0/i-13:0) (SMP33494); De Novo Triacylglycerol Biosynthesis TG(19:0/a-25:0/i-14:0) (SMP33495); De Novo Triacylglycerol Biosynthesis TG(19:0/a-25:0/i-15:0) (SMP33496); De Novo Triacylglycerol Biosynthesis TG(19:0/a-25:0/i-16:0) (SMP33497); De Novo Triacylglycerol Biosynthesis TG(19:0/a-25:0/i-17:0) (SMP33498); De Novo Triacylglycerol Biosynthesis TG(19:0/a-25:0/i-18:0) (SMP33499); De Novo Triacylglycerol Biosynthesis TG(19:0/a-25:0/i-19:0) (SMP33500); De Novo Triacylglycerol Biosynthesis TG(19:0/a-25:0/i-20:0) (SMP33501); De Novo Triacylglycerol Biosynthesis TG(19:0/a-25:0/i-21:0) (SMP33502); De Novo Triacylglycerol Biosynthesis TG(19:0/a-25:0/i-22:0) (SMP33503); De Novo Triacylglycerol Biosynthesis TG(19:0/a-25:0/i-24:0) (SMP33504); De Novo Triacylglycerol Biosynthesis TG(19:0/i-20:0/20:0) (SMP33505); De Novo Triacylglycerol Biosynthesis TG(19:0/i-20:0/21:0) (SMP33506); De Novo Triacylglycerol Biosynthesis TG(19:0/i-20:0/22:0) (SMP33507); De Novo Triacylglycerol Biosynthesis TG(19:0/i-20:0/a-21:0) (SMP33508); De Novo Triacylglycerol Biosynthesis TG(19:0/i-20:0/a-25:0) (SMP33509); De Novo Triacylglycerol Biosynthesis TG(19:0/i-20:0/i-20:0) (SMP33510); De Novo Triacylglycerol Biosynthesis TG(19:0/i-20:0/i-21:0) (SMP33511); De Novo Triacylglycerol Biosynthesis TG(19:0/i-20:0/i-22:0) (SMP33512); De Novo Triacylglycerol Biosynthesis TG(19:0/i-20:0/i-24:0) (SMP33513); De Novo Triacylglycerol Biosynthesis TG(19:0/i-21:0/10:0) (SMP33514); De Novo Triacylglycerol Biosynthesis TG(19:0/i-21:0/12:0) (SMP33515); De Novo Triacylglycerol Biosynthesis TG(19:0/i-21:0/13:0) (SMP33516); De Novo Triacylglycerol Biosynthesis TG(19:0/i-21:0/14:0) (SMP33517); De Novo Triacylglycerol Biosynthesis TG(19:0/i-21:0/15:0) (SMP33518); De Novo Triacylglycerol Biosynthesis TG(19:0/i-21:0/16:0) (SMP33519); De Novo Triacylglycerol Biosynthesis TG(19:0/i-21:0/17:0) (SMP33520); De Novo Triacylglycerol Biosynthesis TG(19:0/i-21:0/18:0) (SMP33521); De Novo Triacylglycerol Biosynthesis TG(19:0/i-21:0/20:0) (SMP33522); De Novo Triacylglycerol Biosynthesis TG(19:0/i-21:0/21:0) (SMP33523); De Novo Triacylglycerol Biosynthesis TG(19:0/i-21:0/22:0) (SMP33524); De Novo Triacylglycerol Biosynthesis TG(19:0/i-21:0/8:0) (SMP33525); De Novo Triacylglycerol Biosynthesis TG(19:0/i-21:0/a-13:0) (SMP33526); De Novo Triacylglycerol Biosynthesis TG(19:0/i-21:0/a-15:0) (SMP33527); De Novo Triacylglycerol Biosynthesis TG(19:0/i-21:0/a-17:0) (SMP33528); De Novo Triacylglycerol Biosynthesis TG(19:0/i-21:0/a-21:0) (SMP33529); De Novo Triacylglycerol Biosynthesis TG(19:0/i-21:0/a-25:0) (SMP33530); De Novo Triacylglycerol Biosynthesis TG(19:0/i-21:0/i-12:0) (SMP33531); De Novo Triacylglycerol Biosynthesis TG(19:0/i-21:0/i-13:0) (SMP33532); De Novo Triacylglycerol Biosynthesis TG(19:0/i-21:0/i-14:0) (SMP33533); De Novo Triacylglycerol Biosynthesis TG(19:0/i-21:0/i-15:0) (SMP33534); De Novo Triacylglycerol Biosynthesis TG(19:0/i-21:0/i-16:0) (SMP33535); De Novo Triacylglycerol Biosynthesis TG(19:0/i-21:0/i-17:0) (SMP33536); De Novo Triacylglycerol Biosynthesis TG(19:0/i-21:0/i-18:0) (SMP33537); De Novo Triacylglycerol Biosynthesis TG(19:0/i-21:0/i-19:0) (SMP33538); De Novo Triacylglycerol Biosynthesis TG(19:0/i-21:0/i-20:0) (SMP33539); De Novo Triacylglycerol Biosynthesis TG(19:0/i-21:0/i-21:0) (SMP33540); De Novo Triacylglycerol Biosynthesis TG(19:0/i-21:0/i-22:0) (SMP33541); De Novo Triacylglycerol Biosynthesis TG(19:0/i-21:0/i-24:0) (SMP33542); De Novo Triacylglycerol Biosynthesis TG(19:0/i-22:0/10:0) (SMP33543); De Novo Triacylglycerol Biosynthesis TG(19:0/i-22:0/12:0) (SMP33544); De Novo Triacylglycerol Biosynthesis TG(19:0/i-22:0/13:0) (SMP33545); De Novo Triacylglycerol Biosynthesis TG(19:0/i-22:0/14:0) (SMP33546); De Novo Triacylglycerol Biosynthesis TG(19:0/i-22:0/15:0) (SMP33547); De Novo Triacylglycerol Biosynthesis TG(19:0/i-22:0/16:0) (SMP33548); De Novo Triacylglycerol Biosynthesis TG(19:0/i-22:0/17:0) (SMP33549); De Novo Triacylglycerol Biosynthesis TG(19:0/i-22:0/18:0) (SMP33550); De Novo Triacylglycerol Biosynthesis TG(19:0/i-22:0/20:0) (SMP33551); De Novo Triacylglycerol Biosynthesis TG(19:0/i-22:0/21:0) (SMP33552); De Novo Triacylglycerol Biosynthesis TG(19:0/i-22:0/22:0) (SMP33553); De Novo Triacylglycerol Biosynthesis TG(19:0/i-22:0/8:0) (SMP33554); De Novo Triacylglycerol Biosynthesis TG(19:0/i-22:0/a-13:0) (SMP33555); De Novo Triacylglycerol Biosynthesis TG(19:0/i-22:0/a-15:0) (SMP33556); De Novo Triacylglycerol Biosynthesis TG(19:0/i-22:0/a-17:0) (SMP33557); De Novo Triacylglycerol Biosynthesis TG(19:0/i-22:0/a-21:0) (SMP33558); De Novo Triacylglycerol Biosynthesis TG(19:0/i-22:0/a-25:0) (SMP33559); De Novo Triacylglycerol Biosynthesis TG(19:0/i-22:0/i-12:0) (SMP33560); De Novo Triacylglycerol Biosynthesis TG(19:0/i-22:0/i-13:0) (SMP33561); De Novo Triacylglycerol Biosynthesis TG(19:0/i-22:0/i-14:0) (SMP33562); De Novo Triacylglycerol Biosynthesis TG(19:0/i-22:0/i-15:0) (SMP33563); De Novo Triacylglycerol Biosynthesis TG(19:0/i-22:0/i-16:0) (SMP33564); De Novo Triacylglycerol Biosynthesis TG(19:0/i-22:0/i-17:0) (SMP33565); De Novo Triacylglycerol Biosynthesis TG(19:0/i-22:0/i-18:0) (SMP33566); De Novo Triacylglycerol Biosynthesis TG(19:0/i-22:0/i-19:0) (SMP33567); De Novo Triacylglycerol Biosynthesis TG(19:0/i-22:0/i-20:0) (SMP33568); De Novo Triacylglycerol Biosynthesis TG(19:0/i-22:0/i-21:0) (SMP33569); De Novo Triacylglycerol Biosynthesis TG(19:0/i-22:0/i-22:0) (SMP33570); De Novo Triacylglycerol Biosynthesis TG(19:0/i-22:0/i-24:0) (SMP33571); De Novo Triacylglycerol Biosynthesis TG(19:0/i-24:0/10:0) (SMP33572); De Novo Triacylglycerol Biosynthesis TG(19:0/i-24:0/12:0) (SMP33573); De Novo Triacylglycerol Biosynthesis TG(19:0/i-24:0/13:0) (SMP33574); De Novo Triacylglycerol Biosynthesis TG(19:0/i-24:0/14:0) (SMP33575); De Novo Triacylglycerol Biosynthesis TG(19:0/i-24:0/15:0) (SMP33576); De Novo Triacylglycerol Biosynthesis TG(19:0/i-24:0/16:0) (SMP33577); De Novo Triacylglycerol Biosynthesis TG(19:0/i-24:0/17:0) (SMP33578); De Novo Triacylglycerol Biosynthesis TG(19:0/i-24:0/18:0) (SMP33579); De Novo Triacylglycerol Biosynthesis TG(19:0/i-24:0/20:0) (SMP33580); De Novo Triacylglycerol Biosynthesis TG(19:0/i-24:0/21:0) (SMP33581); De Novo Triacylglycerol Biosynthesis TG(19:0/i-24:0/22:0) (SMP33582); De Novo Triacylglycerol Biosynthesis TG(19:0/i-24:0/8:0) (SMP33583); De Novo Triacylglycerol Biosynthesis TG(19:0/i-24:0/a-13:0) (SMP33584); De Novo Triacylglycerol Biosynthesis TG(19:0/i-24:0/a-15:0) (SMP33585); De Novo Triacylglycerol Biosynthesis TG(19:0/i-24:0/a-17:0) (SMP33586); De Novo Triacylglycerol Biosynthesis TG(19:0/i-24:0/a-21:0) (SMP33587); De Novo Triacylglycerol Biosynthesis TG(19:0/i-24:0/a-25:0) (SMP33588); De Novo Triacylglycerol Biosynthesis TG(19:0/i-24:0/i-12:0) (SMP33589); De Novo Triacylglycerol Biosynthesis TG(19:0/i-24:0/i-13:0) (SMP33590); De Novo Triacylglycerol Biosynthesis TG(19:0/i-24:0/i-14:0) (SMP33591); De Novo Triacylglycerol Biosynthesis TG(19:0/i-24:0/i-15:0) (SMP33592); De Novo Triacylglycerol Biosynthesis TG(19:0/i-24:0/i-16:0) (SMP33593); De Novo Triacylglycerol Biosynthesis TG(19:0/i-24:0/i-17:0) (SMP33594); De Novo Triacylglycerol Biosynthesis TG(19:0/i-24:0/i-18:0) (SMP33595); De Novo Triacylglycerol Biosynthesis TG(19:0/i-24:0/i-19:0) (SMP33596); De Novo Triacylglycerol Biosynthesis TG(19:0/i-24:0/i-20:0) (SMP33597); De Novo Triacylglycerol Biosynthesis TG(19:0/i-24:0/i-21:0) (SMP33598); De Novo Triacylglycerol Biosynthesis TG(19:0/i-24:0/i-22:0) (SMP33599); De Novo Triacylglycerol Biosynthesis TG(19:0/i-24:0/i-24:0) (SMP33600); De Novo Triacylglycerol Biosynthesis TG(20:0/10:0/10:0) (SMP26289); De Novo Triacylglycerol Biosynthesis TG(20:0/10:0/12:0) (SMP26284); De Novo Triacylglycerol Biosynthesis TG(20:0/10:0/13:0) (SMP26286); De Novo Triacylglycerol Biosynthesis TG(20:0/10:0/14:0) (SMP26200); De Novo Triacylglycerol Biosynthesis TG(20:0/10:0/15:0) (SMP26202); De Novo Triacylglycerol Biosynthesis TG(20:0/10:0/16:0) (SMP26199); De Novo Triacylglycerol Biosynthesis TG(20:0/10:0/17:0) (SMP26243); De Novo Triacylglycerol Biosynthesis TG(20:0/10:0/18:0) (SMP26285); De Novo Triacylglycerol Biosynthesis TG(20:0/10:0/19:0) (SMP26173); De Novo Triacylglycerol Biosynthesis TG(20:0/10:0/21:0) (SMP26220); De Novo Triacylglycerol Biosynthesis TG(20:0/10:0/22:0) (SMP26159); De Novo Triacylglycerol Biosynthesis TG(20:0/10:0/8:0) (SMP26279); De Novo Triacylglycerol Biosynthesis TG(20:0/10:0/a-13:0) (SMP33601); De Novo Triacylglycerol Biosynthesis TG(20:0/10:0/a-15:0) (SMP33602); De Novo Triacylglycerol Biosynthesis TG(20:0/10:0/a-17:0) (SMP33603); De Novo Triacylglycerol Biosynthesis TG(20:0/10:0/a-21:0) (SMP33604); De Novo Triacylglycerol Biosynthesis TG(20:0/10:0/a-25:0) (SMP33605); De Novo Triacylglycerol Biosynthesis TG(20:0/10:0/i-12:0) (SMP33606); De Novo Triacylglycerol Biosynthesis TG(20:0/10:0/i-13:0) (SMP33607); De Novo Triacylglycerol Biosynthesis TG(20:0/10:0/i-14:0) (SMP33608); De Novo Triacylglycerol Biosynthesis TG(20:0/10:0/i-15:0) (SMP33609); De Novo Triacylglycerol Biosynthesis TG(20:0/10:0/i-16:0) (SMP33610); De Novo Triacylglycerol Biosynthesis TG(20:0/10:0/i-17:0) (SMP33611); De Novo Triacylglycerol Biosynthesis TG(20:0/10:0/i-18:0) (SMP33612); De Novo Triacylglycerol Biosynthesis TG(20:0/10:0/i-19:0) (SMP33613); De Novo Triacylglycerol Biosynthesis TG(20:0/10:0/i-20:0) (SMP33614); De Novo Triacylglycerol Biosynthesis TG(20:0/10:0/i-21:0) (SMP33615); De Novo Triacylglycerol Biosynthesis TG(20:0/10:0/i-22:0) (SMP33616); De Novo Triacylglycerol Biosynthesis TG(20:0/10:0/i-24:0) (SMP33617); De Novo Triacylglycerol Biosynthesis TG(20:0/12:0/10:0) (SMP26262); De Novo Triacylglycerol Biosynthesis TG(20:0/12:0/12:0) (SMP26291); De Novo Triacylglycerol Biosynthesis TG(20:0/12:0/13:0) (SMP26255); De Novo Triacylglycerol Biosynthesis TG(20:0/12:0/14:0) (SMP26260); De Novo Triacylglycerol Biosynthesis TG(20:0/12:0/15:0) (SMP26277); De Novo Triacylglycerol Biosynthesis TG(20:0/12:0/16:0) (SMP26206); De Novo Triacylglycerol Biosynthesis TG(20:0/12:0/17:0) (SMP26226); De Novo Triacylglycerol Biosynthesis TG(20:0/12:0/18:0) (SMP26211); De Novo Triacylglycerol Biosynthesis TG(20:0/12:0/19:0) (SMP26197); De Novo Triacylglycerol Biosynthesis TG(20:0/12:0/21:0) (SMP26268); De Novo Triacylglycerol Biosynthesis TG(20:0/12:0/22:0) (SMP26248); De Novo Triacylglycerol Biosynthesis TG(20:0/12:0/8:0) (SMP26164); De Novo Triacylglycerol Biosynthesis TG(20:0/12:0/a-13:0) (SMP33618); De Novo Triacylglycerol Biosynthesis TG(20:0/12:0/a-15:0) (SMP33619); De Novo Triacylglycerol Biosynthesis TG(20:0/12:0/a-17:0) (SMP33620); De Novo Triacylglycerol Biosynthesis TG(20:0/12:0/a-25:0) (SMP33621); De Novo Triacylglycerol Biosynthesis TG(20:0/12:0/i-12:0) (SMP33622); De Novo Triacylglycerol Biosynthesis TG(20:0/12:0/i-13:0) (SMP33623); De Novo Triacylglycerol Biosynthesis TG(20:0/12:0/i-14:0) (SMP33624); De Novo Triacylglycerol Biosynthesis TG(20:0/12:0/i-15:0) (SMP33625); De Novo Triacylglycerol Biosynthesis TG(20:0/12:0/i-16:0) (SMP33626); De Novo Triacylglycerol Biosynthesis TG(20:0/12:0/i-17:0) (SMP33627); De Novo Triacylglycerol Biosynthesis TG(20:0/12:0/i-18:0) (SMP33628); De Novo Triacylglycerol Biosynthesis TG(20:0/12:0/i-19:0) (SMP33629); De Novo Triacylglycerol Biosynthesis TG(20:0/12:0/i-20:0) (SMP33630); De Novo Triacylglycerol Biosynthesis TG(20:0/12:0/i-21:0) (SMP33631); De Novo Triacylglycerol Biosynthesis TG(20:0/12:0/i-22:0) (SMP33632); De Novo Triacylglycerol Biosynthesis TG(20:0/12:0/i-24:0) (SMP33633); De Novo Triacylglycerol Biosynthesis TG(20:0/13:0/10:0) (SMP26155); De Novo Triacylglycerol Biosynthesis TG(20:0/13:0/12:0) (SMP26287); De Novo Triacylglycerol Biosynthesis TG(20:0/13:0/13:0) (SMP26280); De Novo Triacylglycerol Biosynthesis TG(20:0/13:0/14:0) (SMP26290); De Novo Triacylglycerol Biosynthesis TG(20:0/13:0/15:0) (SMP26149); De Novo Triacylglycerol Biosynthesis TG(20:0/13:0/16:0) (SMP26146); De Novo Triacylglycerol Biosynthesis TG(20:0/13:0/17:0) (SMP26253); De Novo Triacylglycerol Biosynthesis TG(20:0/13:0/18:0) (SMP26282); De Novo Triacylglycerol Biosynthesis TG(20:0/13:0/19:0) (SMP26274); De Novo Triacylglycerol Biosynthesis TG(20:0/13:0/21:0) (SMP26247); De Novo Triacylglycerol Biosynthesis TG(20:0/13:0/22:0) (SMP26189); De Novo Triacylglycerol Biosynthesis TG(20:0/13:0/8:0) (SMP26181); De Novo Triacylglycerol Biosynthesis TG(20:0/13:0/a-13:0) (SMP33634); De Novo Triacylglycerol Biosynthesis TG(20:0/13:0/a-15:0) (SMP33635); De Novo Triacylglycerol Biosynthesis TG(20:0/13:0/a-17:0) (SMP33636); De Novo Triacylglycerol Biosynthesis TG(20:0/13:0/a-21:0) (SMP33637); De Novo Triacylglycerol Biosynthesis TG(20:0/13:0/a-25:0) (SMP33638); De Novo Triacylglycerol Biosynthesis TG(20:0/13:0/i-12:0) (SMP33639); De Novo Triacylglycerol Biosynthesis TG(20:0/13:0/i-13:0) (SMP33640); De Novo Triacylglycerol Biosynthesis TG(20:0/13:0/i-14:0) (SMP33641); De Novo Triacylglycerol Biosynthesis TG(20:0/13:0/i-15:0) (SMP33642); De Novo Triacylglycerol Biosynthesis TG(20:0/13:0/i-16:0) (SMP33643); De Novo Triacylglycerol Biosynthesis TG(20:0/13:0/i-17:0) (SMP33644); De Novo Triacylglycerol Biosynthesis TG(20:0/13:0/i-18:0) (SMP33645); De Novo Triacylglycerol Biosynthesis TG(20:0/13:0/i-19:0) (SMP33646); De Novo Triacylglycerol Biosynthesis TG(20:0/13:0/i-20:0) (SMP33647); De Novo Triacylglycerol Biosynthesis TG(20:0/13:0/i-21:0) (SMP33648); De Novo Triacylglycerol Biosynthesis TG(20:0/13:0/i-22:0) (SMP33649); De Novo Triacylglycerol Biosynthesis TG(20:0/13:0/i-24:0) (SMP33650); De Novo Triacylglycerol Biosynthesis TG(20:0/14:0/10:0) (SMP26275); De Novo Triacylglycerol Biosynthesis TG(20:0/14:0/12:0) (SMP26147); De Novo Triacylglycerol Biosynthesis TG(20:0/14:0/13:0) (SMP26209); De Novo Triacylglycerol Biosynthesis TG(20:0/14:0/14:0) (SMP26201); De Novo Triacylglycerol Biosynthesis TG(20:0/14:0/14:1(9Z)) (SMP18866); De Novo Triacylglycerol Biosynthesis TG(20:0/14:0/15:0) (SMP26228); De Novo Triacylglycerol Biosynthesis TG(20:0/14:0/16:0) (SMP26196); De Novo Triacylglycerol Biosynthesis TG(20:0/14:0/16:1(9Z)) (SMP18867); De Novo Triacylglycerol Biosynthesis TG(20:0/14:0/17:0) (SMP26245); De Novo Triacylglycerol Biosynthesis TG(20:0/14:0/18:0) (SMP26218); De Novo Triacylglycerol Biosynthesis TG(20:0/14:0/18:1(11Z)) (SMP18868); De Novo Triacylglycerol Biosynthesis TG(20:0/14:0/18:1(9Z)) (SMP18869); De Novo Triacylglycerol Biosynthesis TG(20:0/14:0/18:2(9Z,12Z)) (SMP18874); De Novo Triacylglycerol Biosynthesis TG(20:0/14:0/18:3(6Z,9Z,12Z)) (SMP18875); De Novo Triacylglycerol Biosynthesis TG(20:0/14:0/18:3(9Z,12Z,15Z)) (SMP18880); De Novo Triacylglycerol Biosynthesis TG(20:0/14:0/18:4(6Z,9Z,12Z,15Z)) (SMP18881); De Novo Triacylglycerol Biosynthesis TG(20:0/14:0/19:0) (SMP26148); De Novo Triacylglycerol Biosynthesis TG(20:0/14:0/20:0) (SMP18863); De Novo Triacylglycerol Biosynthesis TG(20:0/14:0/20:1(11Z)) (SMP18870); De Novo Triacylglycerol Biosynthesis TG(20:0/14:0/20:2(11Z,14Z)) (SMP33651); De Novo Triacylglycerol Biosynthesis TG(20:0/14:0/20:3(5Z,8Z,11Z)) (SMP18871); De Novo Triacylglycerol Biosynthesis TG(20:0/14:0/20:3(8Z,11Z,14Z)) (SMP33652); De Novo Triacylglycerol Biosynthesis TG(20:0/14:0/20:4(5Z,8Z,11Z,14Z)) (SMP18876); De Novo Triacylglycerol Biosynthesis TG(20:0/14:0/20:4(8Z,11Z,14Z,17Z)) (SMP18882); De Novo Triacylglycerol Biosynthesis TG(20:0/14:0/20:5(5Z,8Z,11Z,14Z,17Z)) (SMP18883); De Novo Triacylglycerol Biosynthesis TG(20:0/14:0/21:0) (SMP26174); De Novo Triacylglycerol Biosynthesis TG(20:0/14:0/22:0) (SMP18864); De Novo Triacylglycerol Biosynthesis TG(20:0/14:0/22:1(13Z)) (SMP18872); De Novo Triacylglycerol Biosynthesis TG(20:0/14:0/22:2(13Z,16Z)) (SMP18877); De Novo Triacylglycerol Biosynthesis TG(20:0/14:0/22:4(7Z,10Z,13Z,16Z)) (SMP18878); De Novo Triacylglycerol Biosynthesis TG(20:0/14:0/22:5(4Z,7Z,10Z,13Z,16Z)) (SMP18879); De Novo Triacylglycerol Biosynthesis TG(20:0/14:0/22:5(7Z,10Z,13Z,16Z,19Z)) (SMP18884); De Novo Triacylglycerol Biosynthesis TG(20:0/14:0/22:6(4Z,7Z,10Z,13Z,16Z,19Z)) (SMP18885); De Novo Triacylglycerol Biosynthesis TG(20:0/14:0/24:0) (SMP18865); De Novo Triacylglycerol Biosynthesis TG(20:0/14:0/24:1(15Z)) (SMP18873); De Novo Triacylglycerol Biosynthesis TG(20:0/14:0/8:0) (SMP26293); De Novo Triacylglycerol Biosynthesis TG(20:0/14:0/a-13:0) (SMP33653); De Novo Triacylglycerol Biosynthesis TG(20:0/14:0/a-15:0) (SMP33654); De Novo Triacylglycerol Biosynthesis TG(20:0/14:0/a-17:0) (SMP33655); De Novo Triacylglycerol Biosynthesis TG(20:0/14:0/a-21:0) (SMP33656); De Novo Triacylglycerol Biosynthesis TG(20:0/14:0/a-25:0) (SMP33657); De Novo Triacylglycerol Biosynthesis TG(20:0/14:0/i-12:0) (SMP33658); De Novo Triacylglycerol Biosynthesis TG(20:0/14:0/i-13:0) (SMP33659); De Novo Triacylglycerol Biosynthesis TG(20:0/14:0/i-14:0) (SMP33660); De Novo Triacylglycerol Biosynthesis TG(20:0/14:0/i-15:0) (SMP33661); De Novo Triacylglycerol Biosynthesis TG(20:0/14:0/i-16:0) (SMP33662); De Novo Triacylglycerol Biosynthesis TG(20:0/14:0/i-17:0) (SMP33663); De Novo Triacylglycerol Biosynthesis TG(20:0/14:0/i-18:0) (SMP33664); De Novo Triacylglycerol Biosynthesis TG(20:0/14:0/i-19:0) (SMP33665); De Novo Triacylglycerol Biosynthesis TG(20:0/14:0/i-20:0) (SMP33666); De Novo Triacylglycerol Biosynthesis TG(20:0/14:0/i-21:0) (SMP33667); De Novo Triacylglycerol Biosynthesis TG(20:0/14:0/i-22:0) (SMP33668); De Novo Triacylglycerol Biosynthesis TG(20:0/14:0/i-24:0) (SMP33669); De Novo Triacylglycerol Biosynthesis TG(20:0/14:1(9Z)/14:1(9Z)) (SMP19024); De Novo Triacylglycerol Biosynthesis TG(20:0/14:1(9Z)/16:1(9Z)) (SMP19025); De Novo Triacylglycerol Biosynthesis TG(20:0/14:1(9Z)/18:1(11Z)) (SMP19026); De Novo Triacylglycerol Biosynthesis TG(20:0/14:1(9Z)/18:1(9Z)) (SMP19027); De Novo Triacylglycerol Biosynthesis TG(20:0/14:1(9Z)/18:2(9Z,12Z)) (SMP19032); De Novo Triacylglycerol Biosynthesis TG(20:0/14:1(9Z)/18:3(6Z,9Z,12Z)) (SMP19033); De Novo Triacylglycerol Biosynthesis TG(20:0/14:1(9Z)/18:3(9Z,12Z,15Z)) (SMP19038); De Novo Triacylglycerol Biosynthesis TG(20:0/14:1(9Z)/18:4(6Z,9Z,12Z,15Z)) (SMP19039); De Novo Triacylglycerol Biosynthesis TG(20:0/14:1(9Z)/20:0) (SMP19021); De Novo Triacylglycerol Biosynthesis TG(20:0/14:1(9Z)/20:1(11Z)) (SMP19028); De Novo Triacylglycerol Biosynthesis TG(20:0/14:1(9Z)/20:2(11Z,14Z)) (SMP33670); De Novo Triacylglycerol Biosynthesis TG(20:0/14:1(9Z)/20:3(5Z,8Z,11Z)) (SMP19029); De Novo Triacylglycerol Biosynthesis TG(20:0/14:1(9Z)/20:3(8Z,11Z,14Z)) (SMP33671); De Novo Triacylglycerol Biosynthesis TG(20:0/14:1(9Z)/20:4(5Z,8Z,11Z,14Z)) (SMP19034); De Novo Triacylglycerol Biosynthesis TG(20:0/14:1(9Z)/20:4(8Z,11Z,14Z,17Z)) (SMP19040); De Novo Triacylglycerol Biosynthesis TG(20:0/14:1(9Z)/20:5(5Z,8Z,11Z,14Z,17Z)) (SMP19041); De Novo Triacylglycerol Biosynthesis TG(20:0/14:1(9Z)/22:0) (SMP19022); De Novo Triacylglycerol Biosynthesis TG(20:0/14:1(9Z)/22:1(13Z)) (SMP19030); De Novo Triacylglycerol Biosynthesis TG(20:0/14:1(9Z)/22:2(13Z,16Z)) (SMP19035); De Novo Triacylglycerol Biosynthesis TG(20:0/14:1(9Z)/22:4(7Z,10Z,13Z,16Z)) (SMP19036)

Protein: Glycerol-3-phosphate acyltransferase 1, mitochondrial (gene GPAM, UniProt Q9HCL2, HMDBP00838, locus 10q25.2); also called GPAT-1 (part 109 of 163)